One subsystem of AGORA2 Enterococcus faecium Aus0004, a genome-scale metabolic model of Enterococcus faecium Aus0004, version 2.01: 65 reactions and 52 genes.

1. Adenylate Kinase, EC 2.7.4.3
   AMP + ATP <=> 2 ADP  (cytosol)
   Genes: 1155766.14.118_17.peg

2. Adentylate Kinase (GTP), EC 2.7.4.10, 2.7.4.4
   AMP + GTP <=> ADP + GDP  (cytosol)
   Genes: 1155766.14.118_17.peg

3. Adenylate Cyclase, EC 4.6.1.1
   ATP => 3,5-cyclic AMP(1-) + Diphosphate  (cytosol)
   Genes: (EFAU004_RS12415 or E6A31_RS11670) or (E6A31_RS11670 or EFAU004_RS12415)

4. Adenosine Kinase, EC 2.7.1.20, 2.7.1.74
   Adenosine + ATP => ADP + AMP + proton  (cytosol)
   Genes: WP_002340385.1 or EFAU004_RS07765

5. ADPribose Diphosphatase, EC 3.6.1.13
   ADPribose + Water => AMP + 2 proton + alpha-D-Ribose 5-phosphate  (cytosol)
   Genes: E6A31_RS02315 or EFAU004_RS02630

6. 3, 5-Bisphosphate Nucleotidase, EC 3.1.3.7, 3.1.3.97
   Water + adenosine 3,5-bismonophosphate(4-) => AMP + hydrogenphosphate  (cytosol)

7. ATPcytidine 5-Phosphotransferase, EC 2.7.1.213, 2.7.1.48
   ATP + Cytidine => ADP + CMP + proton  (cytosol)
   Genes: EFAU004_RS01025 or udk

8. cytidine kinase (GTP), EC 2.7.1.213, 2.7.1.48
   Cytidine + GTP => CMP + GDP + proton  (cytosol)
   Genes: EFAU004_RS01025 or udk

9. Cytidylate Kinase (CMP), EC 2.7.4.14, 2.7.4.25
   ATP + CMP <=> ADP + CDP  (cytosol)
   Genes: WP_002303123.1 or EFAU004_RS05995

10. adenylate kinase (CTP)
   AMP + CTP <=> ADP + CDP  (cytosol)
   Genes: 1155766.14.118_17.peg

11. Nucleoside-Diphosphate Kinase (ATP:CDP), EC 2.7.4.6
   ATP + CDP <=> ADP + CTP  (cytosol)
   Genes: EFAU004_RS03050 or WP_002293327.1

12. ribonucleoside-triphosphate reductase (CTP), EC 1.17.4.2
   CTP + Reduced thioredoxin => dCTP + Water + Oxidized thioredoxin  (cytosol)
   Genes: EFAU004_RS03570

13. adenylate kinase (dCTP)
   AMP + dCTP <=> ADP + dCDP  (cytosol)
   Genes: 1155766.14.118_17.peg

14. Cytidylate Kinase (dCMP), EC 2.7.4.13, 2.7.4.14, 2.7.4.25
   ATP + dCMP <=> ADP + dCDP  (cytosol)
   Genes: EFAU004_RS05995 or WP_002303123.1

15. Nucleoside-Diphosphate Kinase (ATP:dCDP), EC 2.7.4.6
   ATP + dCDP <=> ADP + dCTP  (cytosol)
   Genes: EFAU004_RS03050 or WP_002293327.1

16. Ribonucleoside-Diphosphate Reductase (CDP), EC 1.17.4.1
   CDP + Reduced thioredoxin => dCDP + Water + Oxidized thioredoxin  (cytosol)
   Genes: EFAU004_RS03140 and EFAU004_RS12230 and EFAU004_RS12225

17. Deoxyadenosine Deaminase, EC 3.5.4.4
   2-deoxyadenosine + Water + proton => Deoxyinosine + Ammonium  (cytosol)
   Genes: E6A31_RS07725

18. Deoxyadenosine Kinase, EC 2.7.1.145, 2.7.1.74, 2.7.1.76
   ATP + 2-deoxyadenosine => ADP + dAMP(2-) + proton  (cytosol)
   Genes: (EFAU004_RS03010 or WP_002322895.1 or E6A31_RS01965 or EFAU004_RS01285 or EFAU004_RS02245) and (EFAU004_RS02245 or EFAU004_RS01285 or E6A31_RS02690 or EFAU004_RS03010)

19. ATP:AMP Phosphotransferase Ec:2.7.4.11
   ATP + dAMP(2-) <=> ADP + dADP  (cytosol)
   Genes: EFAU004_RS00570 or E6A31_RS00440

20. adenylate kinase (dATP)
   AMP + dATP <=> ADP + dADP  (cytosol)
   Genes: 1155766.14.118_17.peg

21. guanylate kinase (GMPdATP), EC 2.7.4.8
   dATP + GMP <=> dADP + GDP  (cytosol)
   Genes: E6A31_RS06675 or WP_002287358.1 or EFAU004_RS04455 or EFAU004_RS13185

22. Nucleoside-Diphosphate Kinase (ATP:dADP), EC 2.7.4.6
   ATP + dADP <=> ADP + dATP  (cytosol)
   Genes: EFAU004_RS03050 or WP_002293327.1

23. Deoxyuridine Kinase (ATP:Deoxyuridine), EC 2.7.1.145, 2.7.1.21
   ATP + Deoxyuridine => ADP + dUMP + proton  (cytosol)
   Genes: EFAU004_RS11580 or E6A31_RS10500

24. Thymidylate Synthase, EC 2.1.1.45
   dUMP + 5,10-Methylenetetrahydrofolate => 7,8-Dihydrofolate + dTMP  (cytosol)
   Genes: 1155766.14.1234_20.peg

25. DTMP Kinase, EC 2.7.4.12, 2.7.4.13, 2.7.4.9
   ATP + dTMP => ADP + dTDP  (cytosol)
   Genes: EFAU004_RS03530 or tmk

26. adenylate kinase (dTTP)
   AMP + dTTP <=> ADP + dTDP  (cytosol)
   Genes: 1155766.14.118_17.peg

27. Nucleoside-Diphosphate Kinase (ATP:dTDP), EC 2.7.4.6
   ATP + dTDP <=> ADP + dTTP  (cytosol)
   Genes: EFAU004_RS03050 or WP_002293327.1

28. ATP:dUMP Phosphotransferase, EC 3.2.1.18
   ATP + dUMP <=> ADP + dUDP  (cytosol)
   Genes: (E6A31_RS06675 or EFAU004_RS13185 or WP_002287358.1 or EFAU004_RS04455) or tmk

29. adenylate kinase (dUTP)
   AMP + dUTP <=> ADP + dUDP  (cytosol)
   Genes: 1155766.14.118_17.peg

30. Nucleoside-Diphosphate Kinase (ATP:dUDP), EC 2.7.4.6
   ATP + dUDP <=> ADP + dUTP  (cytosol)
   Genes: EFAU004_RS03050 or WP_002293327.1

31. Deoxyuridine Phosphorylase, EC 2.4.2.1, 2.4.2.2, 2.4.2.3, 2.4.2.4
   Deoxyuridine + hydrogenphosphate <=> 2-Deoxy-D-ribose 1-phosphate + uracil  (cytosol)
   Genes: (EFAU004_RS00420 or EFAU004_RS00415) or (E6A31_RS00245 or EFAU004_RS00375) or (deoD or E6A31_RS00285)

32. Guanosine ribohydrolase, EC 3.2.2.1
   Guanosine + Water => Guanine + D-ribose  (cytosol)
   Genes: WP_002296444.1

33. Inosine hydrolase, EC 3.2.2.8
   Water + Inosine => Hypoxanthine + D-ribose  (cytosol)
   Genes: WP_002296444.1 or mutM

34. Nucleoside-Diphosphate Kinase (ATP:GDP), EC 2.7.4.6
   ATP + GDP <=> ADP + GTP  (cytosol)
   Genes: EFAU004_RS03050 or WP_002293327.1

35. Nucleoside-Diphosphate Kinase (ATP:DIDP), EC 2.7.4.6
   ATP + dIDP <=> ADP + dITP(4-)  (cytosol)
   Genes: WP_002293327.1

36. Nucleoside-Diphosphate Kinase (ATP:UDP), EC 2.7.4.6
   ATP + UDP <=> ADP + UTP  (cytosol)
   Genes: 1155766.14.635_16.peg

37. CTP Synthase (NH3), EC 6.3.4.2
   ATP + Ammonium + UTP => ADP + CTP + 2 proton + hydrogenphosphate  (cytosol)
   Genes: EFAU004_RS03435

38. UTPcytidine 5-phosphotransferase, EC 2.7.1.48
   Cytidine + UTP => CMP + proton + UDP  (cytosol)
   Genes: EFAU004_RS01025 or udk

39. ribonucleoside-triphosphate reductase (UTP), EC 1.17.4.2
   Reduced thioredoxin + UTP => dUTP + Water + Oxidized thioredoxin  (cytosol)
   Genes: EFAU004_RS03570

40. Uridine triphosphate:AMP phosphotransferase, EC 2.7.4.10
   AMP + UTP <=> ADP + UDP  (cytosol)
   Genes: 1155766.14.118_17.peg

41. ATP:nucleoside-phosphate phosphotransferase
   ATP + Nucleoside phosphate <=> ADP + Nucleoside diphosphate  (cytosol)
   Genes: E6A31_RS06675 or EFAU004_RS13185 or WP_002287358.1 or EFAU004_RS04455

42. Purine-Nucleoside Phosphorylase (Adenosine), EC 2.4.2.1
   Adenosine + hydrogenphosphate <=> Adenine + alpha-D-Ribose 1-phosphate  (cytosol)
   Genes: (EFAU004_RS00415 or EFAU004_RS00420) or (E6A31_RS00285 or deoD)

43. adenine deaminase, EC 3.5.4.2
   Adenine + Water + proton => Hypoxanthine + Ammonium  (cytosol)
   Genes: ade or EFAU004_RS12615

44. Purine-Nucleoside Phosphorylase (Xanthosine), EC 2.4.2.-, 2.4.2.1
   hydrogenphosphate + xanthosine <=> alpha-D-Ribose 1-phosphate + Xanthine  (cytosol)
   Genes: (EFAU004_RS00415 or EFAU004_RS00420) or (deoD or E6A31_RS00285)

45. Ribonucleoside-Diphosphate Reductase (ADP), EC 1.17.4.1
   ADP + Reduced thioredoxin => dADP + Water + Oxidized thioredoxin  (cytosol)
   Genes: EFAU004_RS12230 and EFAU004_RS03140 and EFAU004_RS12225

46. Ribonucleoside-Diphosphate Reductase (GDP), EC 1.17.4.1
   GDP + Reduced thioredoxin => dGDP + Water + Oxidized thioredoxin  (cytosol)
   Genes: EFAU004_RS03140 and EFAU004_RS12230 and EFAU004_RS12225

47. adenylate kinase (dGTP)
   AMP + dGTP <=> ADP + dGDP  (cytosol)
   Genes: 1155766.14.118_17.peg

48. Deoxyguanylate Kinase (dGMP:ATP), EC 2.7.4.12, 2.7.4.13, 2.7.4.8
   ATP + dGMP <=> ADP + dGDP  (cytosol)
   Genes: (WP_002287358.1 or EFAU004_RS04455 or EFAU004_RS13185 or E6A31_RS06675) or (EFAU004_RS13185 or EFAU004_RS04455 or WP_002287358.1 or E6A31_RS06675)

49. Nucleoside-Diphosphate Kinase (ATP:dGDP), EC 2.7.4.6
   ATP + dGDP <=> ADP + dGTP  (cytosol)
   Genes: EFAU004_RS03050 or WP_002293327.1

50. Nucleoside triphosphate tripolyhydrolase, EC 3.1.5.1
   dGTP + Water => Deoxyguanosine + triphosphate(5-)  (cytosol)
   Genes: EFAU004_RS10450

51. ATP:Deoxyguanosine 5-Phosphotransferase, EC 2.7.1.113
   ATP + Deoxyguanosine => ADP + dGMP + proton  (cytosol)
   Genes: ((E6A31_RS02690 or EFAU004_RS03010 or EFAU004_RS01285 or EFAU004_RS02245) and (EFAU004_RS03010 or E6A31_RS01965 or WP_002322895.1 or EFAU004_RS01285 or EFAU004_RS02245)) or (EFAU004_RS01285 or EFAU004_RS02245 or E6A31_RS02690 or EFAU004_RS03010)

52. adenylate kinase (Inorganic triphosphate), EC 2.7.4.3
   AMP + triphosphate(5-) <=> ADP + Diphosphate  (cytosol)
   Genes: EFAU004_RS00570 or E6A31_RS00440

53. Ribonucleoside-Diphosphate Reductase (UDP), EC 1.17.4.1
   Reduced thioredoxin + UDP => dUDP + Water + Oxidized thioredoxin  (cytosol)
   Genes: EFAU004_RS12225 and EFAU004_RS03140 and EFAU004_RS12230

54. ribonucleoside-triphosphate reductase (ATP), EC 1.17.4.2
   ATP + Reduced thioredoxin => dATP + Water + Oxidized thioredoxin  (cytosol)
   Genes: EFAU004_RS03570

55. ribonucleoside-triphosphate reductase (GTP), EC 1.17.4.2
   GTP + Reduced thioredoxin => dGTP + Water + Oxidized thioredoxin  (cytosol)
   Genes: EFAU004_RS03570

56. Thymidine Kinase (ATP:Thymidine), EC 2.7.1.145, 2.7.1.21
   ATP + Thymidine => ADP + dTMP + proton  (cytosol)
   Genes: E6A31_RS10500 or EFAU004_RS11580

57. UMP Kinase, EC 2.7.4.14, 2.7.4.22, 2.7.4.4
   ATP + UMP <=> ADP + UDP  (cytosol)
   Genes: (EFAU004_RS00570 or E6A31_RS00440) or (E6A31_RS06675 or EFAU004_RS13185 or EFAU004_RS04455 or WP_002287358.1)

58. Xanthosine hydrolase, EC 3.2.2.8
   Water + xanthosine => D-ribose + Xanthine  (cytosol)
   Genes: WP_002296444.1

59. Adenylosuccinate Synthase, EC 6.3.4.4
   L-aspartate + GTP + IMP => N6-(1,2-Dicarboxyethyl)-AMP + GDP + 2 proton + hydrogenphosphate  (cytosol)
   Genes: 1155766.14.17.peg

60. ITPcytidine 5-phosphotransferase, EC 2.7.4.14
   Cytidine + ITP(3-) => CMP + proton + IDP(3-)  (cytosol)
   Genes: WP_002303123.1 or EFAU004_RS05995

61. Nucleoside-Diphosphate Kinase (ATP:IDP), EC 2.7.4.6
   ATP + IDP(3-) <=> ADP + ITP(3-)  (cytosol)
   Genes: EFAU004_RS03050 or WP_002293327.1

62. Guanylate Kinase (GMP:ATP), EC 2.7.4.8
   ATP + GMP <=> ADP + GDP  (cytosol)
   Genes: (WP_002287358.1 or EFAU004_RS04455 or EFAU004_RS13185 or E6A31_RS06675) or (EFAU004_RS13185 or EFAU004_RS04455 or WP_002287358.1 or E6A31_RS06675)

63. GMP Reductase, EC 1.7.1.7
   GMP + 2 proton + Nicotinamide adenine dinucleotide phosphate - reduced => IMP + Nicotinamide adenine dinucleotide phosphate + Ammonium  (cytosol)
   Genes: 1155766.14.1134.peg

64. IMP Dehydrogenase, EC 1.1.1.205
   Water + IMP + Nicotinamide adenine dinucleotide => proton + Nicotinamide adenine dinucleotide - reduced + Xanthosine 5-phosphate  (cytosol)
   Genes: 1155766.14.73_19.peg

65. GMP Synthase, EC 6.3.5.2
   ATP + L-glutamine + Water + Xanthosine 5-phosphate => AMP + L-glutamate + GMP + 2 proton + Diphosphate  (cytosol)
   Genes: 1155766.14.2971_17.peg

Subsystem: Nucleotide interconversion